One subsystem of 2047.689 (emmamglass/PATHGENN), a genome-scale metabolic model of Rothia dentocariosa: 6 reactions and 11 genes.
The model file names no subsystems; reactions are grouped by the subsystem or pathway that their identifiers have in BiGG, VMH, KEGG or MetaCyc, so a group may be only a fragment of its pathway.
Gene identifiers with a prefix, such as rdn:HMPREF0733_11361, appear to be sequence matches in KEGG and can belong to other species.

1. Complex_II, EC 1.3.5.1
   Succinate + Q <-> Fumarate + QH2  (cytosol)
   Genes: rdn:HMPREF0733_11361 or rdn:HMPREF0733_11362 or caba:SBC2_75270 or rdn:HMPREF0733_11360 or rdn:HMPREF0733_11359

2. Fumarate Hydratase, EC 4.2.1.2
   L-Malate <-> H2O + Fumarate  (cytosol)
   Genes: ccv:CCV52592_0433 or rdn:HMPREF0733_11390

3. Succinate Thiokinase, EC 6.2.1.5
   ATP + CoA + Succinate <-> ADP + Phosphate + Succinyl-CoA  (cytosol)
   Genes: rdn:HMPREF0733_10537 or rdn:HMPREF0733_10536

4. 2-oxoacid dehydrogenase family protein, EC 2.3.1.61
   Succinyl-CoA + Dihydrolipoamide-E <-> S-Succinyldihydrolipoamide-E + CoA  (cytosol)
   Genes: rdn:HMPREF0733_10006

5. 2-oxoglutarate dehydrogenase E1 component, putative / oxoglutarate decarboxylase, putative / alpha-ketoglutaric dehydrogenase, putative, EC 1.2.4.2
   3-Carboxy-1-hydroxypropyl-ThPP + Enzyme N6-(lipoyl)lysine <-> TPP + S-Succinyldihydrolipoamide-E  (cytosol)
   Genes: rdn:HMPREF0733_10027

6. 2-Oxoglutarate Dehydrogenase E1 Component, Putative / Oxoglutarate Decarboxylase, Putative / Alpha-Ketoglutaric Dehydrogenase, Putative, EC 1.2.4.2
   2-Oxoglutarate + TPP + H+ -> 3-Carboxy-1-hydroxypropyl-ThPP + CO2  (cytosol)
   Genes: rdn:HMPREF0733_10027

Genes: rdn:HMPREF0733_11361, rdn:HMPREF0733_11362, caba:SBC2_75270, rdn:HMPREF0733_11360, rdn:HMPREF0733_11359, rdn:HMPREF0733_10006, ccv:CCV52592_0433, rdn:HMPREF0733_11390, rdn:HMPREF0733_10537, rdn:HMPREF0733_10536, rdn:HMPREF0733_10027

Subsystem: Citrate cycle (TCA cycle)